One subsystem of MEint4252 (celawson87/reverseEcology), a genome-scale metabolic model of an organism or community that the file does not name: 29 reactions and 72 genes.
The model file names no subsystems; reactions are grouped by the subsystem or pathway that their identifiers have in BiGG, VMH, KEGG or MetaCyc, so a group may be only a fragment of its pathway.

1. L-Valine-ABC transport, EC 3.6.3.22
   H2O [cytosol] + ATP [cytosol] + L-Valine [extracellular] → Phosphate [cytosol] + ADP [cytosol] + L-Valine [cytosol] + H+ [cytosol]
   Genes: MEint4252_CDS_1312 or (MEint4252_CDS_2243 or MEint4252_CDS_2120 or MEint4252_CDS_1367 or MEint4252_CDS_1309) or (MEint4252_CDS_1369 or MEint4252_CDS_1311 or MEint4252_CDS_1647) or (MEint4252_CDS_1308 or MEint4252_CDS_1646 or MEint4252_CDS_1366 or MEint4252_CDS_2244) or (MEint4252_CDS_1310 or MEint4252_CDS_1648 or MEint4252_CDS_1241 or MEint4252_CDS_1368 or MEint4252_CDS_2246)

2. Deoxyribose transport via ABC system, EC 3.6.3.17
   H2O [cytosol] + ATP [cytosol] + Thyminose [extracellular] → Phosphate [cytosol] + ADP [cytosol] + Thyminose [cytosol] + H+ [cytosol]
   Genes: unknown gene and (MEint4252_CDS_1859 or MEint4252_CDS_1363 or MEint4252_CDS_2015) and (MEint4252_CDS_2014 or MEint4252_CDS_1860 or MEint4252_CDS_1364) and unknown gene

3. NAD(P) transhydrogenase, EC 1.6.1.1
   NADP [cytosol] + NADH [cytosol] + 2 H+ [extracellular] ⇌ NAD [cytosol] + NADPH [cytosol] + 2 H+ [cytosol]
   Genes: MEint4252_CDS_1336 and (MEint4252_CDS_1334 or MEint4252_CDS_1335)

4. Vitamin ABC transport
   H2O [cytosol] + ATP [cytosol] + Vitamin B12 [extracellular] → Phosphate [cytosol] + ADP [cytosol] + Vitamin B12 [cytosol] + H+ [cytosol]
   Genes: unknown gene and MEint4252_CDS_1935 and unknown gene

5. Orthophosphate-ABC transport, EC 3.6.3.27, 3.A.1.7.-, 7.3.2.1
   H2O [cytosol] + ATP [cytosol] + Phosphate [extracellular] ⇌ 2 Phosphate [cytosol] + ADP [cytosol] + H+ [cytosol]
   Genes: MEint4252_CDS_1704 and MEint4252_CDS_1706 and MEint4252_CDS_1705 and MEint4252_CDS_1703

6. cytochrome oxidase bd (menaquinol-8: 2 protons)
   Menaquinol 8 [cytosol] + 2 H+ [cytosol] + 0.5 O2 [cytosol] → H2O [cytosol] + 2 H+ [extracellular] + Menaquinone 8 [cytosol]
   Genes: MEint4252_CDS_1947 or MEint4252_CDS_1948

7. Sulfate-ABC transport, EC 3.6.3.25
   H2O [cytosol] + Sulfate [extracellular] + ATP [cytosol] → Phosphate [cytosol] + ADP [cytosol] + H+ [cytosol] + Sulfate [cytosol]
   Genes: MEint4252_CDS_1768

8. NADH dehydrogenase (ubiquinone-8 & 3.5 protons), EC 1.6.5.3
   NADH [cytosol] + Ubiquinone-8 [cytosol] + 4.5 H+ [cytosol] ⇌ Ubiquinol-8 [cytosol] + NAD [cytosol] + 3.5 H+ [extracellular]
   Genes: MEint4252_CDS_2286 and MEint4252_CDS_2287 and MEint4252_CDS_2285 and (MEint4252_CDS_1826 or MEint4252_CDS_2289) and (MEint4252_CDS_2280 or MEint4252_CDS_1421) and MEint4252_CDS_2283 and (MEint4252_CDS_1424 or MEint4252_CDS_2277) and MEint4252_CDS_2284 and MEint4252_CDS_2288 and (MEint4252_CDS_2281 or MEint4252_CDS_1420) and (MEint4252_CDS_2282 or MEint4252_CDS_1419) and (MEint4252_CDS_2278 or MEint4252_CDS_1423) and (MEint4252_CDS_1425 or MEint4252_CDS_2276) and (MEint4252_CDS_1422 or MEint4252_CDS_2279)

9. LYSt3r
   L-Lysine [cytosol] + H+ [extracellular] ⇌ H+ [cytosol] + L-Lysine [extracellular]
   Genes: MEint4252_CDS_1156

10. sn-Glycerol ABC transport, EC 3.6.3.20, 7.6.2.j
   H2O [cytosol] + ATP [cytosol] + Glycerol-3-phosphate [extracellular] → Phosphate [cytosol] + ADP [cytosol] + Glycerol-3-phosphate [cytosol] + H+ [cytosol]
   Genes: MEint4252_CDS_1413

11. potassium transport out via proton antiport, EC 2.A.37.-.-
   H+ [extracellular] + K+ [cytosol] ⇌ H+ [cytosol] + K+ [extracellular]
   Genes: MEint4252_CDS_1576 or MEint4252_CDS_1577

12. cytochrome oxidase bo3 (ubiquinol-8: 2.5 protons)
   Ubiquinol-8 [cytosol] + 2.5 H+ [cytosol] + 0.5 O2 [cytosol] → H2O [cytosol] + 2.5 H+ [extracellular] + Ubiquinone-8 [cytosol]
   Genes: unknown genes and MEint4252_CDS_1948 and MEint4252_CDS_1947 and unknown gene

13. cytochrome-c oxidase (H+/e- = 2), EC 1.9.3.1
   2 Cytochrome c2+ [cytosol] + 6 H+ [cytosol] + 0.5 O2 [cytosol] ⇌ H2O [cytosol] + 4 H+ [extracellular] + 2 Cytochrome c3+ [cytosol]
   Genes: unknown gene and MEint4252_CDS_1950 and MEint4252_CDS_1945 and MEint4252_CDS_1944

14. L-Isoleucine-ABC transport, EC 3.6.3.22
   H2O [cytosol] + L-Isoleucine [extracellular] + ATP [cytosol] → Phosphate [cytosol] + ADP [cytosol] + L-Isoleucine [cytosol] + H+ [cytosol]
   Genes: MEint4252_CDS_1312 or (MEint4252_CDS_2243 or MEint4252_CDS_2120 or MEint4252_CDS_1367 or MEint4252_CDS_1309) or (MEint4252_CDS_1369 or MEint4252_CDS_1311 or MEint4252_CDS_1647) or (MEint4252_CDS_1310 or MEint4252_CDS_1648 or MEint4252_CDS_1241 or MEint4252_CDS_1368 or MEint4252_CDS_2246) or (MEint4252_CDS_1308 or MEint4252_CDS_1646 or MEint4252_CDS_1366 or MEint4252_CDS_2244)

15. Ammonia transport via diffusion
   NH3 [extracellular] ⇌ NH3 [cytosol]
   Genes: MEint4252_CDS_1596

16. L-Leucine-ABC transport, EC 3.6.3.22
   H2O [cytosol] + ATP [cytosol] + L-Leucine [extracellular] → Phosphate [cytosol] + ADP [cytosol] + H+ [cytosol] + L-Leucine [cytosol]
   Genes: MEint4252_CDS_1312 or (MEint4252_CDS_2243 or MEint4252_CDS_2120 or MEint4252_CDS_1367 or MEint4252_CDS_1309) or (MEint4252_CDS_1369 or MEint4252_CDS_1311 or MEint4252_CDS_1647) or (MEint4252_CDS_1310 or MEint4252_CDS_1648 or MEint4252_CDS_1241 or MEint4252_CDS_1368 or MEint4252_CDS_2246) or (MEint4252_CDS_1308 or MEint4252_CDS_1646 or MEint4252_CDS_1366 or MEint4252_CDS_2244)

17. Hypoxanthine ion-coupled transport
   HYXN [extracellular] + H+ [extracellular] ⇌ HYXN [cytosol] + H+ [cytosol]
   Genes: MEint4252_CDS_1735

18. Biotin ABC transporter
   H2O [cytosol] + BIOT [extracellular] + ATP [cytosol] → Phosphate [cytosol] + ADP [cytosol] + H+ [cytosol] + BIOT [cytosol]
   Genes: MEint4252_CDS_2274 or MEint4252_CDS_1427

19. manganese transport in via proton symport, EC 2.A.55.-.-
   H+ [extracellular] + Mn2+ [extracellular] → Mn2+ [cytosol] + H+ [cytosol]
   Genes: MEint4252_CDS_1398

20. Potassium uptake, EC 1.A.1.-.-
   K+ [extracellular] ⇌ K+ [cytosol]
   Genes: MEint4252_CDS_1564

21. cytosine transport in via proton symport
   H+ [extracellular] + Cytosine [extracellular] ⇌ Cytosine [cytosol] + H+ [cytosol]
   Genes: MEint4252_CDS_2133

22. Cob(1)alamin transport via ABC system, EC 3.6.3.33
   H2O [cytosol] + ATP [cytosol] + Cbl [extracellular] → Phosphate [cytosol] + ADP [cytosol] + Cbl [cytosol] + H+ [cytosol]
   Genes: unknown genes and MEint4252_CDS_1935 and unknown gene

23. Thiamine transport in via proton symport
   H+ [extracellular] + Thiamin [extracellular] ⇌ H+ [cytosol] + Thiamin [cytosol]
   Genes: MEint4252_CDS_2133

24. Proton sodium antiport
   H+ [cytosol] + Na+ [extracellular] ⇌ H+ [extracellular] + Na+ [cytosol]
   Genes: MEint4252_CDS_1894

25. Uracil ion-coupled transport, EC 2.A.40.-.-
   H+ [extracellular] + Uracil [extracellular] ⇌ Uracil [cytosol] + H+ [cytosol]
   Genes: MEint4252_CDS_1481 or MEint4252_CDS_2133

26. Cobalamin uptake in via ABC transport, EC 3.6.3.33
   Vitamin B12r [extracellular] + ATP [cytosol] + H2O [cytosol] → Phosphate [cytosol] + ADP [cytosol] + Vitamin B12r [cytosol] + H+ [cytosol]
   Genes: unknown gene and MEint4252_CDS_1935 and unknown gene

27. allantoin transport in via proton symport
   H+ [extracellular] + Allantoin [extracellular] ⇌ Allantoin [cytosol] + H+ [cytosol]
   Genes: MEint4252_CDS_2133

28. D-Ribose ABC transport, EC 3.6.3.17
   H2O [cytosol] + ATP [cytosol] + D-Ribose [extracellular] → Phosphate [cytosol] + ADP [cytosol] + D-Ribose [cytosol] + H+ [cytosol]
   Genes: unknown gene and (MEint4252_CDS_1859 or MEint4252_CDS_1363 or MEint4252_CDS_2015) and (MEint4252_CDS_2014 or MEint4252_CDS_1860 or MEint4252_CDS_1364) and unknown gene

29. D-ribose transport out via ABC system, EC 3.A.1.2.-
   H2O [cytosol] + D-Ribose [cytosol] + ATP [cytosol] → Phosphate [cytosol] + ADP [cytosol] + H+ [cytosol] + D-Ribose [extracellular]
   Genes: unknown gene and (MEint4252_CDS_1859 or MEint4252_CDS_1363 or MEint4252_CDS_2015) and (MEint4252_CDS_2014 or MEint4252_CDS_1860 or MEint4252_CDS_1364) and unknown gene

Genes: MEint4252_CDS_1312, MEint4252_CDS_2243, MEint4252_CDS_2120, MEint4252_CDS_1367, MEint4252_CDS_1309, MEint4252_CDS_1369, MEint4252_CDS_1311, MEint4252_CDS_1647, MEint4252_CDS_1308, MEint4252_CDS_1646, MEint4252_CDS_1366, MEint4252_CDS_2244, MEint4252_CDS_1310, MEint4252_CDS_1648, MEint4252_CDS_1241, MEint4252_CDS_1368, MEint4252_CDS_2246, MEint4252_CDS_1859, MEint4252_CDS_1363, MEint4252_CDS_2015, MEint4252_CDS_2014, MEint4252_CDS_1860, MEint4252_CDS_1364, MEint4252_CDS_1336, MEint4252_CDS_1334, MEint4252_CDS_1335, MEint4252_CDS_1935, MEint4252_CDS_1704, MEint4252_CDS_1706, MEint4252_CDS_1705, MEint4252_CDS_1703, MEint4252_CDS_1947, MEint4252_CDS_1948, MEint4252_CDS_1768, MEint4252_CDS_2286, MEint4252_CDS_2287, MEint4252_CDS_2285, MEint4252_CDS_1826, MEint4252_CDS_2289, MEint4252_CDS_2280, MEint4252_CDS_1421, MEint4252_CDS_2283, MEint4252_CDS_1424, MEint4252_CDS_2277, MEint4252_CDS_2284, MEint4252_CDS_2288, MEint4252_CDS_2281, MEint4252_CDS_1420, MEint4252_CDS_2282, MEint4252_CDS_1419, MEint4252_CDS_2278, MEint4252_CDS_1423, MEint4252_CDS_1425, MEint4252_CDS_2276, MEint4252_CDS_1422, MEint4252_CDS_2279, MEint4252_CDS_1156, MEint4252_CDS_1413, MEint4252_CDS_1576, MEint4252_CDS_1577, MEint4252_CDS_1950, MEint4252_CDS_1945, MEint4252_CDS_1944, MEint4252_CDS_1596, MEint4252_CDS_1735, MEint4252_CDS_2274, MEint4252_CDS_1427, MEint4252_CDS_1398, MEint4252_CDS_1564, MEint4252_CDS_2133, MEint4252_CDS_1894, MEint4252_CDS_1481

Subsystem: Transport